One subsystem of AGORA2 Klebsiella pneumoniae VAKPC280, a genome-scale metabolic model of Klebsiella pneumoniae VAKPC280, version 2.01: 18 reactions and 42 genes.
Reactions are grouped by the subsystem they have in other AGORA2 strains.

- ADP + beta-L-Aldose 1-phosphate <=> ADP-aldose + hydrogenphosphate in the cytoplasm. ADP:alpha-D-aldose-1-phosphate adenylyltransferase, encoded by WP_002915159.1.
- Amide + Water <=> R total + Ammonium in the cytoplasm. Amide hydrolase, encoded by HK41_RS22705 or WP_002883011.1 or HK41_RS06660.
- 2,3-bisphosphonato-D-glycerate(5-) + ATP + proton <=> ADP + Cyclic 2,3-bisphospho-D-glycerate + hydrogenphosphate in the cytoplasm. cyclic 2,3-diphosphoglycerate synthase, encoded by WP_002915113.1 or HK41_RS03080.
- L-arginine + Glyceraldehyde 3-phosphate <=> proton + L-N2-(2-Carboxyethyl)arginine + hydrogenphosphate in the cytoplasm. D-Glyceraldehyde 3-phosphate phosphatase, encoded by HK41_RS00950 or WP_002918382.1.
- Carbon dioxide + Water <=> proton + Bicarbonate in the cytoplasm. Carboxylic Acid Dissociation (EC 4.2.1.1), encoded by HK41_RS25060 or WP_004152196.1 or HK41_RS11220 or WP_002907811.1 or HK41_RS19935 or WP_004152949.1 or WP_002888821.1.
- Peptidylproline-(Omega=0) <=> Peptidylproline-(Omega=180) in the cytoplasm. Peptidylproline Cis-Trans-Isomerase (EC 5.2.1.8), encoded by WP_002920140.1 or WP_020803272.1.
- N-Substituted-Aminoacyl-tRNA + Water => N-Substituted-Amino-Acid + tRNA in the cytoplasm. Aminoacyl-tRNA Aminoacylhydrolase (EC 3.1.1.29), encoded by HK41_RS11885.
- Peptide-L-Aspartate + 2-Oxoglutarate + O2 => Peptide-3-Hydroxy-L-Aspartate + Carbon dioxide + Succinate in the cytoplasm. Peptide-L-Aspartate, 2-Oxoglutarate:Oxygen Oxidoreductase (3-Hydroxylating) (EC 1.14.11.16), encoded by WP_004188912.1.
- GTP + erythro-5-hydroxy-L-lysinium(1+) <=> 5-phosphonooxy-L-lysine + GDP in the cytoplasm. GTP:5-Hydroxy-L-Lysine O-Phosphotransferase (EC 2.7.1.81), encoded by WP_002913833.1.
- 2-Oxocarboxylate + proton <=> Aldehyde + Carbon dioxide in the cytoplasm. 2-Oxo-acid carboxy-lyase, encoded by HK41_RS00090.
- Primary alcohol + Nicotinamide adenine dinucleotide <=> Aldehyde + proton + Nicotinamide adenine dinucleotide - reduced in the cytoplasm. primary_alcohol:NAD+ oxidoreductase, encoded by WP_002901258.1 or WP_002901714.1 or HK41_RS13320 or WP_002886990.1 or HK41_RS0126795 or HK41_RS07165 or HK41_RS24060 or WP_004151585.1 or WP_002904422.1 or WP_004151427.1 or HK41_RS10730 or HK41_RS19925 or WP_004151164.1.
- 2-Hydroxymethylnaphthalene + Nicotinamide adenine dinucleotide <=> 2-Naphthaldehyde + proton + Nicotinamide adenine dinucleotide - reduced in the cytoplasm. alcohol:NAD+ oxidoreductase, encoded by WP_002901258.1 or HK41_RS07165 or WP_002901714.1 or HK41_RS13320 or WP_002886990.1 or HK41_RS0126795 or WP_004151585.1 or HK41_RS24060 or WP_002904422.1 or HK41_RS10730 or WP_004151427.1 or HK41_RS19925 or WP_004151164.1.
- 1-Hydroxymethylnaphthalene + Nicotinamide adenine dinucleotide <=> 1-Naphthaldehyde + proton + Nicotinamide adenine dinucleotide - reduced in the cytoplasm. alcohol:NAD+ oxidoreductase, encoded by HK41_RS07165 or HK41_RS0126795 or WP_002901714.1 or WP_002886990.1 or HK41_RS13320 or WP_004151585.1 or HK41_RS24060 or WP_002901258.1 or WP_004151427.1 or HK41_RS10730 or HK41_RS19925 or WP_004151164.1 or WP_002904422.1.
- Water + Phosphate monoester <=> proton + alcohol + hydrogenphosphate in the cytoplasm. Orthophosphoric-monoester phosphohydrolase (alkaline optimum), encoded by WP_004151530.1 or WP_002895889.1.
- Nicotinamide adenine dinucleotide + Peptide diphthamide <=> proton + Nicotinamide + Peptide N-(ADP-D-ribosyl)diphthamide in the cytoplasm. NAD+:peptide-diphthamide N-(ADP-D-ribosyl)transferase, encoded by HK41_RS15895 or WP_002887787.1.
- [Acetyl-CoA carboxylase] phosphate + Water <=> [Acetyl-CoA carboxylase] + proton + hydrogenphosphate in the cytoplasm. [Acetyl-CoA carboxylase] phosphate phosphohydrolase, encoded by WP_004199302.1.
- Hydrogen peroxide + methanol => formaldehyde + 2 Water in the cytoplasm. Peroxidase (Multiple Substrates) (EC 1.11.1.21, 1.11.1.6, 1.11.1.7), encoded by HK41_RS16570 or HK41_RS17190 or HK41_RS17190 or WP_002898921.1.
- Secondary alcohol + Nicotinamide adenine dinucleotide <=> proton + Ketone + Nicotinamide adenine dinucleotide - reduced in the cytoplasm. Secondary_alcohol:NAD+ oxidoreductase, encoded by WP_002904422.1 or WP_004151427.1 or HK41_RS10730 or HK41_RS19925 or WP_004151164.1 or WP_002901258.1 or HK41_RS07165 or HK41_RS13320 or WP_002901714.1 or WP_002886990.1 or HK41_RS0126795 or HK41_RS24060 or WP_004151585.1.

Genes: WP_002915159.1, HK41_RS22705, WP_002883011.1, HK41_RS06660, WP_002915113.1, HK41_RS03080, HK41_RS00950, WP_002918382.1, HK41_RS25060, WP_004152196.1, HK41_RS11220, WP_002907811.1, HK41_RS19935, WP_004152949.1, WP_002888821.1, WP_002920140.1, WP_020803272.1, HK41_RS11885, WP_004188912.1, WP_002913833.1, HK41_RS00090, WP_002901258.1, HK41_RS07165, WP_002901714.1, HK41_RS13320, WP_002886990.1, HK41_RS0126795, WP_004151585.1, HK41_RS24060, WP_002904422.1, HK41_RS10730, WP_004151427.1, HK41_RS19925, WP_004151164.1, WP_004151530.1, WP_002895889.1, HK41_RS15895, WP_002887787.1, WP_004199302.1, HK41_RS16570, HK41_RS17190, WP_002898921.1

Subsystem: Miscellaneous